# Nucleotide metabolism - Enterobacter cloacae GGT036
KEGG pathway eclg01232
Organism: Enterobacter cloacae GGT036 (Prokaryotes > Bacteria > Enterobacteria > Enterobacter)
Derived from the reference map by orthology, which does not show that the pathway is active here.
Class: Pathway map

[Deoxyribonucleotide biosynthesis, ADP/GDP/CDP/UDP => dATP/dGTP/dCTP/dUTP (module M00053, complete in this genome)]
1) ADP => dADP. dADP + Thioredoxin disulfide + H2O <=> Thioredoxin + ADP (R02017, EC 1.17.4.1). Catalysed by ribonucleoside-diphosphate reductase alpha chain: EC036_30820, EC036_34380; ribonucleoside-diphosphate reductase beta chain: EC036_30830, EC036_34390.
2) dADP <=> dATP. ATP + dADP <=> ADP + dATP (R01137, EC 2.7.4.6). Catalysed by nucleoside-diphosphate kinase: EC036_32860.
3) New starting compound: GDP => dGDP. dGDP + Thioredoxin disulfide + H2O <=> GDP + Thioredoxin (R02019, EC 1.17.4.1). Catalysed by ribonucleoside-diphosphate reductase alpha chain: EC036_30820, EC036_34380; ribonucleoside-diphosphate reductase beta chain: EC036_30830, EC036_34390.
4) dGDP <=> dGTP. ATP + dGDP <=> ADP + dGTP (R01857, EC 2.7.4.6). Catalysed by nucleoside-diphosphate kinase: EC036_32860.
5) New starting compound: CDP => dCDP. dCDP + Thioredoxin disulfide + H2O <=> Thioredoxin + CDP (R02024, EC 1.17.4.1). Catalysed by ribonucleoside-diphosphate reductase alpha chain: EC036_30820, EC036_34380; ribonucleoside-diphosphate reductase beta chain: EC036_30830, EC036_34390.
6) dCDP <=> dCTP. ATP + dCDP <=> ADP + dCTP (R02326, EC 2.7.4.6). Catalysed by nucleoside-diphosphate kinase: EC036_32860.
7) New starting compound: UDP <=> dUDP. dUDP + Thioredoxin disulfide + H2O <=> Thioredoxin + UDP (R02018, EC 1.17.4.1). Catalysed by ribonucleoside-diphosphate reductase alpha chain: EC036_30820, EC036_34380; ribonucleoside-diphosphate reductase beta chain: EC036_30830, EC036_34390.
8) dUDP <=> dUTP. ATP + dUDP <=> ADP + dUTP (R02331, EC 2.7.4.6). Catalysed by nucleoside-diphosphate kinase: EC036_32860.

[Pyrimidine deoxyribonucleotide biosynthesis, UDP => dTTP (module M00938, complete in this genome)]
1) UDP <=> dUDP. Reaction R02018 (EC036_30820, EC036_34380, EC036_30830, EC036_34390), as in step 7 of module M00053.
2) dUDP <=> dUTP. Reaction R02331 (EC036_32860), as in step 8 of module M00053.
3) dUTP => dUMP. dUTP + H2O <=> dUMP + Diphosphate (R02100, EC 3.6.1.23). Catalysed by dUTP diphosphatase: EC036_01200.
4) dUMP => dTMP. dUMP + 5,10-Methylenetetrahydrofolate <=> Dihydrofolate + dTMP (R02101, EC 2.1.1.45). Catalysed by thymidylate synthase: EC036_35700.
5) dTMP => dTDP. ATP + dTMP <=> ADP + dTDP (R02094, EC 2.7.4.9). Catalysed by dTMP kinase: EC036_16560.
6) dTDP <=> dTTP. ATP + dTDP <=> ADP + dTTP (R02093, EC 2.7.4.6). Catalysed by nucleoside-diphosphate kinase: EC036_32860.

[Guanine ribonucleotide biosynthesis, IMP => GDP,GTP (module M00050, complete in this genome)]
1) IMP => Xanthosine 5'-phosphate. IMP + NAD+ + H2O <=> Xanthosine 5'-phosphate + NADH + H+ (R01130, EC 1.1.1.205). Catalysed by IMP dehydrogenase: EC036_32710.
2) Xanthosine 5'-phosphate => GMP. ATP + Xanthosine 5'-phosphate + Ammonia <=> AMP + Diphosphate + GMP (R01230, EC 6.3.5.2). Catalysed by GMP synthase (glutamine-hydrolysing): EC036_32700. Alternatively: ATP + Xanthosine 5'-phosphate + L-Glutamine + H2O <=> AMP + Diphosphate + GMP + L-Glutamate (R01231, EC 6.3.5.2). Catalysed by GMP synthase (glutamine-hydrolysing): EC036_32700.
3) GMP <=> GDP. ATP + GMP <=> ADP + GDP (R00332, EC 2.7.4.8). Catalysed by guanylate kinase: EC036_01130.
4) GDP <=> GTP. ATP + GDP <=> ADP + GTP (R00330, EC 2.7.4.6). Catalysed by nucleoside-diphosphate kinase: EC036_32860.

[Pyrimidine ribonucleotide biosynthesis, UMP => UDP/UTP,CDP/CTP (module M00052, complete in this genome)]
1) UMP <=> UDP. ATP + UMP <=> ADP + UDP (R00158, EC 2.7.4.22). Catalysed by uridylate kinase: EC036_08000.
2) UDP <=> UTP. ATP + UDP <=> ADP + UTP (R00156, EC 2.7.4.6). Catalysed by nucleoside-diphosphate kinase: EC036_32860.
3) UTP => CTP. ATP + UTP + Ammonia <=> ADP + Orthophosphate + CTP (R00571, EC 6.3.4.2). Catalysed by CTP synthase: EC036_35350. Alternatively: ATP + UTP + L-Glutamine + H2O <=> ADP + Orthophosphate + CTP + L-Glutamate (R00573, EC 6.3.4.2). Catalysed by CTP synthase: EC036_35350.
4) CTP <=> CDP. ATP + CDP <=> ADP + CTP (R00570, EC 2.7.4.6). Catalysed by nucleoside-diphosphate kinase: EC036_32860.

[Adenine ribonucleotide biosynthesis, IMP => ADP,ATP (module M00049, complete in this genome)]
1) IMP => N6-(1,2-Dicarboxyethyl)-AMP. GTP + IMP + L-Aspartate <=> GDP + Orthophosphate + N6-(1,2-Dicarboxyethyl)-AMP (R01135, EC 6.3.4.4). Catalysed by adenylosuccinate synthase: EC036_04000.
2) N6-(1,2-Dicarboxyethyl)-AMP => AMP. N6-(1,2-Dicarboxyethyl)-AMP <=> Fumarate + AMP (R01083, EC 4.3.2.2). Catalysed by adenylosuccinate lyase: EC036_16890.
3) AMP <=> ADP. ATP + AMP <=> 2 ADP (R00127, EC 2.7.4.3). Catalysed by adenylate kinase: EC036_10500.
4) ADP <=> ATP. ATP + NDP <=> ADP + Nucleoside triphosphate (R00331, EC 2.7.4.6). Catalysed by nucleoside-diphosphate kinase: EC036_32860.

[Adenine ribonucleotide degradation, AMP => Urate (module M00958, partly present)]
1) AMP => IMP. Reaction R00181. No gene is listed for this step.
2) IMP => Inosine. IMP + H2O <=> Inosine + Orthophosphate (R01126, EC 3.1.3.5, 3.1.3.-). Catalysed by 5'-nucleotidase: EC036_12220; 5'/3'-nucleotidase: EC036_35140; 5'-nucleotidase / UDP-sugar diphosphatase: EC036_10550; GMP/IMP 5'-nucleotidase: EC036_41310.
3) From the substrate of step 1: AMP => Adenosine. AMP + H2O <=> Adenosine + Orthophosphate (R00183, EC 3.1.3.5). Catalysed by 5'-nucleotidase: EC036_12220; 5'/3'-nucleotidase: EC036_35140; 5'-nucleotidase / UDP-sugar diphosphatase: EC036_10550.
4) Adenosine => Inosine. Adenosine + H2O <=> Inosine + Ammonia (R01560, EC 3.5.4.4). Catalysed by adenosine deaminase: EC036_18850; purine-nucleoside/S-methyl-5'-thioadenosine phosphorylase / adenosine deaminase: EC036_33510.
5) Inosine <=> Hypoxanthine. Inosine + Orthophosphate <=> Hypoxanthine + alpha-D-Ribose 1-phosphate (R01863, EC 2.4.2.1). Catalysed by purine-nucleoside phosphorylase: EC036_06290; purine-nucleoside/S-methyl-5'-thioadenosine phosphorylase / adenosine deaminase: EC036_33510; purine/pyrimidine-nucleoside phosphorylase: EC036_09540.
6) Hypoxanthine => Xanthine. Reaction R01768 or R01769. No gene is listed for this step.
7) Xanthine => Urate. Reaction R02103 or R02107. No gene is listed for this step.

[Guanine ribonucleotide degradation, GMP => Urate (module M00959, partly present)]
1) GMP => Guanosine. GMP + H2O <=> Guanosine + Orthophosphate (R01227, EC 3.1.3.5, 3.1.3.-). Catalysed by 5'-nucleotidase: EC036_12220; 5'/3'-nucleotidase: EC036_35140; 5'-nucleotidase / UDP-sugar diphosphatase: EC036_10550; GMP/IMP 5'-nucleotidase: EC036_41310.
2) Guanosine <=> Guanine. Guanosine + Orthophosphate <=> Guanine + alpha-D-Ribose 1-phosphate (R02147, EC 2.4.2.1). Catalysed by purine-nucleoside phosphorylase: EC036_06290; purine-nucleoside/S-methyl-5'-thioadenosine phosphorylase / adenosine deaminase: EC036_33510; purine/pyrimidine-nucleoside phosphorylase: EC036_09540.
3) Guanine => Xanthine. Guanine + H2O <=> Xanthine + Ammonia (R01676, EC 3.5.4.3). Catalysed by guanine deaminase: EC036_15320.
4) Xanthine => Urate. Reaction R02103 or R02107. No gene is listed for this step.

[Further reactions]
AMP => Adenine. AMP + H2O <=> Adenine + D-Ribose 5-phosphate (R00182, EC 3.2.2.4). Catalysed by AMP nucleosidase: EC036_28950; pyrimidine/purine-5'-nucleotide nucleosidase: EC036_35490.
Adenine <=> AMP. AMP + Diphosphate <=> Adenine + 5-Phospho-alpha-D-ribose 1-diphosphate (R00190, EC 2.4.2.7). Catalysed by adenine phosphoribosyltransferase: EC036_10450.
Adenine => Hypoxanthine. Adenine + H2O <=> Hypoxanthine + Ammonia (R01244, EC 3.5.4.2). Catalysed by adenine deaminase: EC036_29910.
Hypoxanthine => IMP. IMP + Diphosphate <=> Hypoxanthine + 5-Phospho-alpha-D-ribose 1-diphosphate (R01132, EC 2.4.2.8). Catalysed by hypoxanthine phosphoribosyltransferase: EC036_07570.
GMP => IMP. IMP + Ammonia + NADP+ <=> GMP + NADPH + H+ (R01134, EC 1.7.1.7). Catalysed by GMP reductase: EC036_07320.
dGTP => Deoxyguanosine. dGTP + H2O <=> Deoxyguanosine + Triphosphate (R01856, EC 3.1.5.1). Catalysed by dGTPase: EC036_07910.
dGMP => Deoxyguanosine. dGMP + H2O <=> Deoxyguanosine + Orthophosphate (R01968, EC 3.1.3.5, 3.1.3.89). Catalysed by 5'-nucleotidase: EC036_12220; 5'/3'-nucleotidase: EC036_35140; 5'-deoxynucleotidase: EC036_31220; 5'-nucleotidase / UDP-sugar diphosphatase: EC036_10550.
Deoxyguanosine <=> Guanine. Deoxyguanosine + Orthophosphate <=> Guanine + 2-Deoxy-D-ribose 1-phosphate (R01969, EC 2.4.2.1). Catalysed by purine-nucleoside phosphorylase: EC036_06290.
Guanine => GMP. GMP + Diphosphate <=> Guanine + 5-Phospho-alpha-D-ribose 1-diphosphate (R01229, EC 2.4.2.22, 2.4.2.8). Catalysed by hypoxanthine phosphoribosyltransferase: EC036_07570; xanthine phosphoribosyltransferase: EC036_08680.
dGMP <=> dGDP. ATP + dGMP <=> ADP + dGDP (R02090, EC 2.7.4.8). Catalysed by guanylate kinase: EC036_01130.
CMP => Cytosine. CMP + H2O <=> Cytosine + D-Ribose 5-phosphate (R00510, EC 3.2.2.10). Catalysed by pyrimidine/purine-5'-nucleotide nucleosidase: EC036_35490.
Cytosine => Uracil. Cytosine + H2O <=> Uracil + Ammonia (R00974, EC 3.5.4.1). Catalysed by cytosine/creatinine deaminase: EC036_41110.
Uracil => UMP. UMP + Diphosphate <=> Uracil + 5-Phospho-alpha-D-ribose 1-diphosphate (R00966, EC 2.4.2.9). Catalysed by uracil phosphoribosyltransferase: EC036_32460.
UMP => Uridine. UMP + H2O <=> Uridine + Orthophosphate (R00963, EC 3.1.3.5, 3.1.3.-). Catalysed by 5'-nucleotidase: EC036_12220; 5'/3'-nucleotidase: EC036_35140; pyrimidine 5'-nucleotidase: EC036_06180; 5'-nucleotidase / UDP-sugar diphosphatase: EC036_10550.
Uridine => UMP. ATP + Uridine <=> ADP + UMP (R00964, EC 2.7.1.48). Catalysed by uridine kinase: EC036_29540.
UMP => Uracil. UMP + H2O <=> Uracil + D-Ribose 5-phosphate (R12955, EC 3.2.2.10). Catalysed by pyrimidine/purine-5'-nucleotide nucleosidase: EC036_35490.
Uridine => UMP. GTP + Uridine <=> GDP + UMP (R00968, EC 2.7.1.48). Catalysed by uridine kinase: EC036_29540.
Uridine => Uracil. Uridine + H2O <=> Uracil + D-Ribose (R01080, EC 3.2.2.3, 3.2.2.8). Catalysed by pyrimidine-specific ribonucleoside hydrolase: EC036_12100.
Uridine <=> Uracil. Uridine + Orthophosphate <=> Uracil + alpha-D-Ribose 1-phosphate (R01876, EC 2.4.2.2, 2.4.2.3). Catalysed by uridine phosphorylase: EC036_42700; purine/pyrimidine-nucleoside phosphorylase: EC036_09540.
CMP => Cytidine. CMP + H2O <=> Cytidine + Orthophosphate (R00511, EC 3.1.3.5, 3.1.3.-). Catalysed by 5'-nucleotidase: EC036_12220; 5'/3'-nucleotidase: EC036_35140; pyrimidine 5'-nucleotidase: EC036_06180; 5'-nucleotidase / UDP-sugar diphosphatase: EC036_10550.
Cytidine => CMP. ATP + Cytidine <=> ADP + CMP (R00513, EC 2.7.1.48). Catalysed by uridine kinase: EC036_29540.
CMP <=> CDP. ATP + CMP <=> ADP + CDP (R00512, EC 2.7.4.25). Catalysed by CMP/dCMP kinase: EC036_14690.
Cytidine => CMP. GTP + Cytidine <=> GDP + CMP (R00517, EC 2.7.1.48). Catalysed by uridine kinase: EC036_29540.
Cytidine => Uridine. Cytidine + H2O <=> Uridine + Ammonia (R01878, EC 3.5.4.5). Catalysed by cytidine deaminase: EC036_30220.
Cytidine => Cytosine. Cytidine + H2O <=> Cytosine + D-Ribose (R02137, EC 3.2.2.8). Catalysed by pyrimidine-specific ribonucleoside hydrolase: EC036_12100.
Cytidine <=> Cytosine. Cytidine + Orthophosphate <=> Cytosine + alpha-D-Ribose 1-phosphate (R02296, EC 2.4.2.2). Catalysed by purine/pyrimidine-nucleoside phosphorylase: EC036_09540.
dCTP => dCMP. dCTP + H2O <=> dCMP + Diphosphate (R01668, EC 3.6.1.65). Catalysed by (d)CTP diphosphatase: EC036_17290.
dUMP => dUDP. ATP + dUMP <=> ADP + dUDP (R02098, EC 2.7.4.9). Catalysed by dTMP kinase: EC036_16560.
dUMP => Deoxyuridine. dUMP + H2O <=> Deoxyuridine + Orthophosphate (R02102, EC 3.1.3.5, 3.1.3.89, 3.1.3.-). Catalysed by 5'-nucleotidase: EC036_12220; 5'/3'-nucleotidase: EC036_35140; 5'-deoxynucleotidase: EC036_31220; pyrimidine 5'-nucleotidase: EC036_06180; 5'-nucleotidase / UDP-sugar diphosphatase: EC036_10550.
Deoxyuridine => dUMP. ATP + Deoxyuridine <=> ADP + dUMP (R02099, EC 2.7.1.21). Catalysed by thymidine kinase: EC036_25430.
dCMP => Deoxycytidine. dCMP + H2O <=> Deoxycytidine + Orthophosphate (R01664, EC 3.1.3.5, 3.1.3.89, 3.1.3.-). Catalysed by 5'-nucleotidase: EC036_12220; 5'/3'-nucleotidase: EC036_35140; 5'-deoxynucleotidase: EC036_31220; pyrimidine 5'-nucleotidase: EC036_06180; 5'-nucleotidase / UDP-sugar diphosphatase: EC036_10550.
dCMP <=> dCDP. ATP + dCMP <=> ADP + dCDP (R01665, EC 2.7.4.25). Catalysed by CMP/dCMP kinase: EC036_14690.
Deoxycytidine => Deoxyuridine. Deoxycytidine + H2O <=> Deoxyuridine + Ammonia (R02485, EC 3.5.4.5). Catalysed by cytidine deaminase: EC036_30220.
dCTP => dUTP. dCTP + H2O <=> dUTP + Ammonia (R02325, EC 3.5.4.13). Catalysed by dCTP deaminase: EC036_29530.
dTMP => Thymidine. dTMP + H2O <=> Thymidine + Orthophosphate (R01569, EC 3.1.3.5, 3.1.3.89, 3.1.3.-). Catalysed by 5'-nucleotidase: EC036_12220; 5'/3'-nucleotidase: EC036_35140; 5'-deoxynucleotidase: EC036_31220; pyrimidine 5'-nucleotidase: EC036_06180; 5'-nucleotidase / UDP-sugar diphosphatase: EC036_10550.
Thymidine => dTMP. ATP + Thymidine <=> ADP + dTMP (R01567, EC 2.7.1.21). Catalysed by thymidine kinase: EC036_25430.
dTMP => Thymine. dTMP + H2O <=> Thymine + 2-Deoxy-D-ribose 1-phosphate (R12956, EC 3.2.2.10). Catalysed by pyrimidine/purine-5'-nucleotide nucleosidase: EC036_35490.
Thymidine <=> Thymine. Thymidine + Orthophosphate <=> Thymine + 2-Deoxy-D-ribose 1-phosphate (R01570, EC 2.4.2.2, 2.4.2.4). Catalysed by thymidine phosphorylase: EC036_06270; purine/pyrimidine-nucleoside phosphorylase: EC036_09540.
dTTP => dTMP. dTTP + H2O <=> dTMP + Diphosphate (R11323, EC 3.6.1.9, 3.6.1.-). Catalysed by nucleoside triphosphate diphosphatase: EC036_35360; nucleoside triphosphate pyrophosphatase: EC036_40080.
Inosine <=> IMP. ATP + Inosine <=> ADP + IMP (R01131, EC 2.7.1.73). Catalysed by inosine kinase: EC036_10520.
Adenosine <=> Adenine. Adenosine + Orthophosphate <=> Adenine + alpha-D-Ribose 1-phosphate (R01561, EC 2.4.2.1). Catalysed by purine-nucleoside phosphorylase: EC036_06290; purine-nucleoside/S-methyl-5'-thioadenosine phosphorylase / adenosine deaminase: EC036_33510; purine/pyrimidine-nucleoside phosphorylase: EC036_09540.
Xanthine => Xanthosine 5'-phosphate. Xanthosine 5'-phosphate + Diphosphate <=> Xanthine + 5-Phospho-alpha-D-ribose 1-diphosphate (R02142, EC 2.4.2.22, 2.4.2.8). Catalysed by hypoxanthine phosphoribosyltransferase: EC036_07570; xanthine phosphoribosyltransferase: EC036_08680.
Xanthosine 5'-phosphate => Xanthosine. Xanthosine 5'-phosphate + H2O <=> Xanthosine + Orthophosphate (R02719, EC 3.1.3.5). Catalysed by 5'-nucleotidase: EC036_12220; 5'/3'-nucleotidase: EC036_35140; 5'-nucleotidase / UDP-sugar diphosphatase: EC036_10550.
Xanthosine <=> Xanthine. Xanthosine + Orthophosphate <=> Xanthine + alpha-D-Ribose 1-phosphate (R02297, EC 2.4.2.1). Catalysed by purine-nucleoside phosphorylase: EC036_06290; purine/pyrimidine-nucleoside phosphorylase: EC036_09540.
ATP => AMP. ATP + H2O <=> AMP + Diphosphate (R00087, EC 3.6.1.9). Catalysed by nucleoside triphosphate diphosphatase: EC036_35360.
ATP => dATP. ATP + Formate <=> dATP + CO2 + H2O (R11634, EC 1.1.98.6). Catalysed by ribonucleoside-triphosphate reductase (formate): EC036_04810.
GTP => GMP. GTP + H2O <=> GMP + Diphosphate (R00426, EC 3.6.1.9). Catalysed by nucleoside triphosphate diphosphatase: EC036_35360.
GTP => dGTP. GTP + Formate <=> dGTP + CO2 + H2O (R11633, EC 1.1.98.6). Catalysed by ribonucleoside-triphosphate reductase (formate): EC036_04810.
UTP => UMP. UTP + H2O <=> UMP + Diphosphate (R00662, EC 3.6.1.9, 3.6.1.-). Catalysed by nucleoside triphosphate diphosphatase: EC036_35360; nucleoside triphosphate pyrophosphatase: EC036_40080; UTP pyrophosphatase: EC036_38660.
UTP => dUTP. UTP + Formate <=> dUTP + CO2 + H2O (R11635, EC 1.1.98.6). Catalysed by ribonucleoside-triphosphate reductase (formate): EC036_04810.
CTP => CMP. CTP + H2O <=> CMP + Diphosphate (R00515, EC 3.6.1.65, 3.6.1.9, 3.6.1.-). Catalysed by nucleoside triphosphate diphosphatase: EC036_35360; nucleoside triphosphate pyrophosphatase: EC036_40080; (d)CTP diphosphatase: EC036_17290.
CTP => dCTP. CTP + Formate <=> dCTP + CO2 + H2O (R11636, EC 1.1.98.6). Catalysed by ribonucleoside-triphosphate reductase (formate): EC036_04810.
Guanosine <=> GMP. ATP + Guanosine <=> ADP + GMP (R01228, EC 2.7.1.73). Catalysed by inosine kinase: EC036_10520.
XTP => Xanthosine 5'-phosphate. XTP + H2O <=> Xanthosine 5'-phosphate + Diphosphate (R02720, EC 3.6.1.66). Catalysed by XTP/dITP diphosphohydrolase: EC036_36780.
dIDP <=> dITP. ATP + dIDP <=> ADP + dITP (R03530, EC 2.7.4.6). Catalysed by nucleoside-diphosphate kinase: EC036_32860.
dITP => 2'-Deoxyinosine 5'-phosphate. dITP + H2O <=> 2'-Deoxyinosine 5'-phosphate + Diphosphate (R03531, EC 3.6.1.66). Catalysed by XTP/dITP diphosphohydrolase: EC036_36780.
2'-Deoxyinosine 5'-phosphate => Deoxyinosine. 2'-Deoxyinosine 5'-phosphate + H2O <=> Deoxyinosine + Orthophosphate (R12958, EC 3.1.3.5, 3.1.3.89). Catalysed by 5'-nucleotidase: EC036_12220; 5'/3'-nucleotidase: EC036_35140; 5'-deoxynucleotidase: EC036_31220; 5'-nucleotidase / UDP-sugar diphosphatase: EC036_10550.
Deoxyinosine <=> Hypoxanthine. Deoxyinosine + Orthophosphate <=> Hypoxanthine + 2-Deoxy-D-ribose 1-phosphate (R02748, EC 2.4.2.1). Catalysed by purine-nucleoside phosphorylase: EC036_06290.
XTP => XDP. XTP + H2O <=> XDP + Orthophosphate (R12589, EC 3.6.1.73). Catalysed by inosine/xanthosine triphosphatase: EC036_06400.
ITP => IDP. ITP + H2O <=> IDP + Orthophosphate (R00719, EC 3.6.1.73). Catalysed by inosine/xanthosine triphosphatase: EC036_06400.
IDP <=> ITP. ATP + IDP <=> ADP + ITP (R00722, EC 2.7.4.6). Catalysed by nucleoside-diphosphate kinase: EC036_32860.
dAMP <=> dADP. ATP + dAMP <=> ADP + dADP (R01547, EC 2.7.4.3). Catalysed by adenylate kinase: EC036_10500.
dAMP => Deoxyadenosine. dAMP + H2O <=> Deoxyadenosine + Orthophosphate (R02088, EC 3.1.3.5, 3.1.3.89). Catalysed by 5'-nucleotidase: EC036_12220; 5'/3'-nucleotidase: EC036_35140; 5'-deoxynucleotidase: EC036_31220; 5'-nucleotidase / UDP-sugar diphosphatase: EC036_10550.
Deoxyadenosine => Deoxyinosine. Deoxyadenosine + H2O <=> Deoxyinosine + Ammonia (R02556, EC 3.5.4.4). Catalysed by adenosine deaminase: EC036_18850.
Deoxyadenosine <=> Adenine. Deoxyadenosine + Orthophosphate <=> Adenine + 2-Deoxy-D-ribose 1-phosphate (R02557, EC 2.4.2.1). Catalysed by purine-nucleoside phosphorylase: EC036_06290.

[Modules complete in this genome]
Adenine ribonucleotide biosynthesis, IMP => ADP,ATP (M00049)
Guanine ribonucleotide biosynthesis, IMP => GDP,GTP (M00050)
Pyrimidine ribonucleotide biosynthesis, UMP => UDP/UTP,CDP/CTP (M00052)
Deoxyribonucleotide biosynthesis, ADP/GDP/CDP/UDP => dATP/dGTP/dCTP/dUTP (M00053)
Pyrimidine deoxyribonucleotide biosynthesis, UDP => dTTP (M00938)
